One subsystem of Gut microbiome atlas model msp_0630, a genome-scale metabolic model of [Eubacterium] sp. CAG:161 (metagenomic species pangenome msp_0630): 6 reactions.
The model file names no subsystems; reactions are grouped by the subsystem or pathway that their identifiers have in BiGG, VMH, KEGG or MetaCyc, so a group may be only a fragment of its pathway.

1. ATP:pyridoxal 5'-phosphotransferase, EC 2.7.1.35
   ATP + Pyridoxal -> ADP + Pyridoxal phosphate  (cytosol)

2. Pyridoxine:NADP+ 4-oxidoreductase, EC 1.1.1.65
   NADPH + H+ + Pyridoxal -> NADP + Pyridoxol  (cytosol)

3. ATP:pyridoxal 5'-phosphotransferase, EC 2.7.1.35
   ATP + Pyridoxol -> ADP + Pyridoxine phosphate  (cytosol)

4. ATP:pyridoxal 5'-phosphotransferase, EC 2.7.1.35
   ATP + PM -> ADP + Pyridoxamine phosphate  (cytosol)

5. O-Phospho-4-hydroxy-L-threonine:2-oxoglutarate aminotransferase, EC 2.6.1.52
   2-Oxoglutarate + 4-(Phosphonooxy)-threonine <-> L-Glutamate + 2-Oxo-3-hydroxy-4-phosphobutanoate  (cytosol)

6. O-Phospho-4-hydroxy-L-threonine phospho-lyase (adding water), EC 4.2.3.1
   H2O + 4-(Phosphonooxy)-threonine -> Phosphate + H+ + 4-Hydroxy-L-threonine  (cytosol)

Subsystem: Vitamin B6 metabolism